Path2Models BMID000000142170: Histidine metabolism
Organism: Clostridium stercorarium subsp. stercorarium (strain ATCC 35414 / DSM 8532 / NCIMB 11754)
10 reactions and 13 genes.
The model assigns no subsystems; reactions are grouped by the KEGG pathway of their KEGG reaction, so a group may be only a fragment of its pathway. Arrows are two-way because the pipeline did not curate directions.

- ATP + 5-phosphoribosyl diphosphate <=> diphosphate(3-) + 1-(5-phospho-D-ribosyl)-ATP in the intracellular. 1-(5-phospho-D-ribosyl)-ATP:diphosphate phospho-alpha-D-ribosyl-transferase (EC 2.4.2.17), encoded by Cst_c24830 or Cst_c24840. KEGG R01071.
- H(+) + diphosphate(3-) + 1-(5-phosphoribosyl)-5'-AMP <=> 1-(5-phospho-D-ribosyl)-ATP + H2O in the intracellular. Phosphoribosyl-ATP pyrophosphohydrolase (EC 3.6.1.31), encoded by Cst_c24620. KEGG R04035.
- 3-(imidazol-4-yl)-2-oxopropyl phosphate(2-) + L-glutamate <=> L-histidinol phosphate(1-) + 2-oxoglutarate in the intracellular. 5-Amino-2-oxopentanoate:2-oxoglutarate aminotransferase (EC 2.6.1.9), encoded by Cst_c02760 or Cst_c24810. KEGG R03243.
- L-histidinol(1+) + phosphate <=> L-histidinol phosphate(1-) + H2O in the intracellular. L-Histidinol-phosphate phosphohydrolase (EC 3.1.3.15), encoded by Cst_c06280. KEGG R03013.
- 3-(imidazol-4-yl)-2-oxopropyl phosphate(2-) + H2O <=> D-erythro-1-(imidazol-4-yl)glycerol 3-phosphate(2-) in the intracellular. D-erythro-1-(Imidazol-4-yl)glycerol 3-phosphate hydro-lyase (EC 4.2.1.19), encoded by Cst_c24800. KEGG R03457.
- H(+) + D-erythro-1-(imidazol-4-yl)glycerol 3-phosphate(2-) + 5-amino-1-(5-phospho-D-ribosyl)imidazole-4-carboxamide(2-) + L-glutamate <=> 5-[(5-phospho-1-deoxy-D-ribulos-1-ylimino)methylamino]-1-(5-phospho-D-ribosyl)imidazole-4-carboxamide + L-glutamine zwitterion in the intracellular. R04558 (EC 2.4.2.-, 4.1.3.-), encoded by Cst_c18330 or Cst_c23050 or Cst_c18320. KEGG R04558.
- 1-(5-phospho-D-ribosyl)-5-[(5-phospho-D-ribosylamino)methylideneamino]imidazole-4-carboxamide(4-) <=> 5-[(5-phospho-1-deoxy-D-ribulos-1-ylimino)methylamino]-1-(5-phospho-D-ribosyl)imidazole-4-carboxamide in the intracellular. N-(5'-Phospho-D-ribosylformimino)-5-amino-1- (5''-phospho-D-ribosyl)-4-imidazolecarboxamide ketol-isomerase (EC 5.3.1.16), encoded by Cst_c24780. KEGG R04640.
- 1-(5-phospho-D-ribosyl)-5-[(5-phospho-D-ribosylamino)methylideneamino]imidazole-4-carboxamide(4-) <=> 1-(5-phosphoribosyl)-5'-AMP + H2O in the intracellular. 1-(5-phospho-D-ribosyl)-AMP 1,6-hydrolase (EC 3.5.4.19), encoded by Cst_c24630. KEGG R04037.
- H2O + L-histidinal + NAD(+) <=> 2 H(+) + NADH(2-) + L-histidine zwitterion in the intracellular. L-histidinal:NAD+ oxidoreductase (EC 1.1.1.23), encoded by Cst_c24820. KEGG R01163.
- H(+) + NADH(2-) + L-histidinal <=> L-histidinol(1+) + NAD(+) in the intracellular. L-Histidinol:NAD+ oxidoreductase (EC 1.1.1.23), encoded by Cst_c24820. KEGG R03012.